Chloroalkane and chloroalkene degradation in [Eubacterium] cylindroides T2-87
Subsystem of Path2Models BMID000000142305, a genome-scale metabolic model of [Eubacterium] cylindroides T2-87. It holds 1 reaction and 2 genes.
The model assigns no subsystems; reactions are grouped by the KEGG pathway of their KEGG reaction, so a group may be only a fragment of its pathway. Arrows are two-way because the pipeline did not curate directions.

1. Chloroacetic acid halidohydrolase, EC 3.8.1.10, 3.8.1.2, 3.8.1.3, 3.8.1.9
   H(+) + glycolate + Cl(-) <-> chloroacetate + H2O  (intracellular)
   Genes: EC1_02920 or EC1_08590

Genes: EC1_02920, EC1_08590